Folate Metabolism in an organism or community that the file does not name
Subsystem of NP_bin_1_pep (JianfengLiu1/Biohydrogen_GEMs_iMeta), a genome-scale metabolic model of an organism or community that the file does not name. It holds 11 reactions and 12 genes.
The model file names no subsystems; reactions are grouped by the subsystem or pathway that their identifiers have in BiGG, VMH, KEGG or MetaCyc, so a group may be only a fragment of its pathway.

reaction | equation | compartment | EC | gene rule | PMID
Alkaline phosphatase  Dihydroneopterin | 2-Amino-4-hydroxy-6-(erythro-1,2,3-trihydroxypropyl)dihydropteridine triphosphate + 3 H2O => Dihydroneopterin + 2 H+ + 3 Phosphate | cytosol | 3.1.3.1 | NP_bin_1_GM001195 | -
Folate reductase | Folate + NADPH + H+ => 7,8-Dihydrofolate + NADP+ | cytosol | 1.5.1.3 | NP_bin_1_GM000468 | -
Formimidoyltransferase cyclodeaminase reversible | 5-Formiminotetrahydrofolate + 2 H+ => 5,10-Methenyltetrahydrofolate + Ammonium | cytosol | 4.3.1.4 | NP_bin_1_GM001481 | -
Methenyltetrahydrofolate cyclohydrolase | H2O + 5,10-Methenyltetrahydrofolate <=> 10-Formyltetrahydrofolate + H+ | cytosol | 1.5.1.15, 3.5.4.9 | NP_bin_1_GM000212 | -
Methylenetetrahydrofolate dehydrogenase (NADP) | 5,10-Methylenetetrahydrofolate + NADP+ <=> 5,10-Methenyltetrahydrofolate + NADPH | cytosol | 1.5.1.5 | NP_bin_1_GM000212 | -
Tetrahydrofolate aminomethyltransferase | H2O + 5,10-Methenyltetrahydrofolate => 5-Formyltetrahydrofolate + H+ | cytosol | 2.1.2.10 | NP_bin_1_GM001475 | -
Aminomethyltransferase | 5-Formyltetrahydrofolate + H+ => H2O + 5,10-Methenyltetrahydrofolate | cytosol | 2.1.2.10 | - | -
Glycolaldehyde dehydrogenase | Glycolaldehyde + H2O + NAD+ => Glycolate + 2 H+ + NADH | cytosol | 1.2.1.21 | NP_bin_1_GM001129 | -
Glycine Cleavage System | Glycine + NAD+ + 5,6,7,8-Tetrahydrofolate => CO2 + 5,10-Methylenetetrahydrofolate + NADH + Ammonium | cytosol | 1.4.4.2, 1.8.1.4, 2.1.2.10 | NP_bin_1_GM001560 or (NP_bin_1_GM000887 and NP_bin_1_GM000889 and NP_bin_1_GM000890) or (NP_bin_1_GM000887 and NP_bin_1_GM000888 and NP_bin_1_GM000889 and NP_bin_1_GM000890) | -
2-amino-4-hydroxy-6-hydroxymethyldihydropteridine diphosphokinase | 2 Amino 4 hydroxy 6 hydroxymethyl 7 8 dihydropteridine + ATP => 2 Amino 4 hydroxy 6 hydroxymethyl 7 8 dihydropteridine diphosphate + AMP + H+ | cytosol | - | - | -
Dihydropteroate synthase | 2 Amino 4 hydroxy 6 hydroxymethyl 7 8 dihydropteridine diphosphate + 4-Aminobenzoate => Dihydropteroate + Diphosphate | cytosol | 2.5.1.15 | NP_bin_1_GM001666 | -

Genes: NP_bin_1_GM001195, NP_bin_1_GM001666, NP_bin_1_GM000468, NP_bin_1_GM001481, NP_bin_1_GM001129, NP_bin_1_GM001560, NP_bin_1_GM000887, NP_bin_1_GM000889, NP_bin_1_GM000890, NP_bin_1_GM000888, NP_bin_1_GM000212, NP_bin_1_GM001475